Peptidoglycan biosynthesis in Clostridioides difficile BJ08
Subsystem of 1224745.3 (emmamglass/PATHGENN), a genome-scale metabolic model of Clostridioides difficile BJ08. It holds 6 reactions and 9 genes.
The model file names no subsystems; reactions are grouped by the subsystem or pathway that their identifiers have in BiGG, VMH, KEGG or MetaCyc, so a group may be only a fragment of its pathway.
The model names genes by KEGG entries, such as cdf:CD630_26550. These are probably homologs, not this organism's own genes.

- UDP-N-acetylmuramoyl-L-alanyl-D-glutamyl-L-lysine + ATP + Ala-Ala ⇌ UDP-N-acetylmuramoyl-L-alanyl-D-glutamyl-L-lysyl-D-alanyl-D-alanine + ADP + Phosphate + H+ in the cytosol. Udp-N-Acetylmuramoyl-L-Alanyl-D-Glutamyl-L-Lysine:Alanyl-D-Alanine Ligase (Adp-Forming) (EC 6.3.2.10), encoded by cdf:CD630_26550 or halk:CUU95_12670 or dsf:UWK_01734 or thu:AC731_011185.
- Bactoprenyl diphosphate + H2O → Phosphate + 2 H+ + Undecaprenylphosphate in the cytosol. Undecaprenyl-diphosphate phosphohydrolase (EC 3.6.1.27), encoded by cdf:CD630_13320 or pdc:CDIF630_03270.
- UDPMurAc(oyl-L-Ala-D-gamma-Glu-L-Lys-D-Ala-D-Ala) + Undecaprenylphosphate ⇌ MurAc(oyl-L-Ala-D-gamma-Glu-L-Lys-D-Ala-D-Ala)-diphospho- undecaprenol + UMP in the cytosol. Udpmurac(Oyl-L-Ala-D-Gamma-Glu-L-Lys-D-Ala-D-Ala):Undecaprenyl-Phosphate Phospho-N-Acetylmuramoyl-Pentapeptide-Transferase (EC 2.7.8.13), encoded by pdc:CDIF630_02908.
- Undecaprenylphosphate + UDP-N-acetylmuramoyl-L-alanyl-D-glutamyl-6-carboxy-L-lysyl-D-alanyl- D-alanine ⇌ UMP + Undecaprenyl-diphospho-N-acetylmuramoyl-L-alanyl-D-glutamyl-meso-2-6-diaminopimeloyl-D-alanyl-D-alanine in the cytosol. Udp-N-Acetylmuramoyl-L-Alanyl-Gamma-D-Glutamyl-Meso-2,6-Diaminopimeloyl-D-Alanyl-D-Alanine:Undecaprenyl-Phosphate Phospho-N-Acetylmuramoyl-Pentapeptide-Transferase (EC 2.7.8.13), encoded by pdc:CDIF630_02908.
- Undecaprenyl-diphospho-N-acetylmuramoyl-L-alanyl-D-glutamyl-meso-2-6-diaminopimeloyl-D-alanyl-D-alanine + UDP-N-acetylglucosamine ⇌ Undecaprenyl-diphospho-N-acetylmuramoyl--N-acetylglucosamine-L-ala-D-glu-meso-2-6-diaminopimeloyl-D-ala-D-ala + UDP in the cytosol. Udp-N-Acetyl-D-Glucosamine:Undecaprenyl-Diphospho-N-Acetylmuramoyl-L-Alanyl-Gamma-D-Glutamyl-Meso-2,6-Diaminopimeloyl-D-Alanyl-D-Alanine 4-Beta-N-Acetylglucosaminlytransferase (EC 2.4.1.227), encoded by pdc:CDIF630_02905 or lxy:O159_16300.
- MurAc(oyl-L-Ala-D-gamma-Glu-L-Lys-D-Ala-D-Ala)-diphospho- undecaprenol + UDP-N-acetylglucosamine ⇌ Undecaprenyl-diphospho-N-acetylmuramoyl-(N-acetylglucosamine)-L-alanyl-gamma-D-glutamyl-L-lysyl-D-alanyl-D-alanine + UDP in the cytosol. Udp-N-Acetyl-D-Glucosamine:N-Acetyl-Alpha-D-Muramyl(Oyl-L-Ala-Gamma-D-Glu-L-Lys-D-Ala-D-Ala)-Diphosphoundecaprenol 4-Beta-N-Acetylglucosaminlytransferase (EC 2.4.1.227), encoded by pdc:CDIF630_02905 or lxy:O159_16300.